One subsystem of tsampler (dmccloskey/thermodynamics), a genome-scale metabolic model of Escherichia coli str. K-12 substr. MG1655: 3 reactions and 7 genes.

reaction | equation | compartment | EC | gene rule | PMID
acetyl-CoA carboxylase | ATP [cytosol] + Acetyl-CoA [cytosol] + Bicarbonate [cytosol] -> Malonyl-CoA [cytosol] + ADP [cytosol] + Phosphate [cytosol] + H+ [cytosol] + ACCOAC_plus | several | 6.4.1.2 | accA and accD and accB and accC | -
Malonyl-CoA-ACP transacylase | Malonyl-CoA [cytosol] + acyl carrier protein [cytosol] -> CoA [cytosol] + Malonyl-[acyl-carrier protein] [cytosol] + MCOATA_plus | several | 2.3.1.-, 2.3.1.0, 2.3.1.39 | acpP and fabD | -
beta-ketoacyl-ACP synthase (2) | Acetyl-CoA [cytosol] + H+ [cytosol] + Malonyl-[acyl-carrier protein] [cytosol] -> CoA [cytosol] + CO2 [cytosol] + Acetoacetyl-ACP [cytosol] + KAS15_plus | several | 2.3.1.180 | fabH | -

Genes: accA, accD, accB, accC, fabH, acpP, fabD

Subsystem: Membrane Lipid Metabolism